One subsystem of Path2Models BMID000000141908, a genome-scale metabolic model of Dickeya dadantii (strain 3937): 2 reactions and 2 genes.
The model assigns no subsystems; reactions are grouped by the KEGG pathway of their KEGG reaction, so a group may be only a fragment of its pathway. Arrows are two-way because the pipeline did not curate directions.

reaction | equation | compartment | EC | gene rule | PMID
trans-2-Methyl-5-isopropylhexa-2,5-dienoyl-CoA hydro-lyase | 3-Hydroxy-2,6-dimethyl-5-methylene-heptanoyl-CoA ⇌ trans-2-Methyl-5-isopropylhexa-2,5-dienoyl-CoA + H2O | intracellular | 4.2.1.17 | Dda3937_00489 or Dda3937_02077 | -
cis-2-Methyl-5-isopropylhexa-2,5-dienoyl-CoA hydro-lyase | 3-Hydroxy-2,6-dimethyl-5-methylene-heptanoyl-CoA ⇌ cis-2-Methyl-5-isopropylhexa-2,5-dienoyl-CoA + H2O | intracellular | 4.2.1.17 | Dda3937_00489 or Dda3937_02077 | -

Genes: Dda3937_00489, Dda3937_02077

Subsystem: Limonene and pinene degradation